One subsystem of Staphylococcus aureus subsp. aureus str. Newman SEED model (ModelSEED/ProjectNotebooks), a genome-scale metabolic model of Staphylococcus aureus subsp. aureus str. Newman: 5 reactions and 3 genes.

- NAD + Glycerate <-> NADH + H+ + Hydroxypyruvate in the cytosol. D-Glycerate:NADP+ 2-oxidoreductase (EC 1.1.1.26), encoded by (peg.782) or (peg.2139).
- NADP + Glycerate <-> NADPH + H+ + Hydroxypyruvate in the cytosol. D-Glycerate:NADP+ 2-oxidoreductase (EC 1.1.1.79), encoded by (peg.782) or (peg.2139).
- H2O + 2-Phosphoglycolate -> Phosphate + H+ + Glycolate in the cytosol. 2-Phosphoglycolate phosphohydrolase (EC 3.1.3.18), encoded by peg.535.
- NAD + Glycolate <-> NADH + Glyoxalate + H+ in the cytosol. Glycolate:NAD+ oxidoreductase (EC 1.1.1.26), encoded by (peg.782) or (peg.2139).
- NADP + Glycolate <-> NADPH + Glyoxalate + H+ in the cytosol. Glycolate:NADP+ oxidoreductase (EC 1.1.1.79), encoded by (peg.782) or (peg.2139).

Genes: peg.782, peg.2139, peg.535

Subsystem: Glycolate, glyoxylate interconversions